AGORA2 Escherichia coli KTE120: Methane metabolism
Organism: Escherichia coli KTE120
5 reactions and 6 genes.

1. 6-phospho-3-hexuloisomerase (6P3HXI), EC 5.3.1.27
   D-arabino-6-Phospho-hex-3-ulose ⇌ D-Fructose 6-phosphate  (cytosol)
   Genes: WII_RS19030 or WP_001149591.1

2. alpha,beta-Dihydroxyethyl-TPP:formaldehyde glycolaldehydetransferase (FALDGAT)
   alpha,beta-Dihydroxyethyl-ThDP + formaldehyde ⇌ glycerone + H+ + Thiamine diphosphate  (cytosol)
   Genes: WP_000006797.1

3. D-Xylulose-5-phosphate:formaldehyde glycolaldehydetransferase (X5PGAT)
   formaldehyde + D-xylulose 5-phosphate(2-) ⇌ glycerone + Glyceraldehyde 3-phosphate  (cytosol)
   Genes: WP_000006797.1

4. formaldehyde dehydrogenase (FALDH2), EC 1.1.1, 1.1.1.284
   hydroxymethylglutathione + NAD+ ⇌ S-formylglutathionate(1-) + H+ + NADH  (cytosol)
   Genes: WP_000842100.1 or WII_RS15490

5. S-(hydroxymethyl)glutathione:NADP+ oxidoreductase (SHMGTyOX), EC 1.1.1.284
   S-(hydroxymethyl)glutathione(1-) + NADP+ ⇌ S-formylglutathionate(1-) + H+ + NADPH  (cytosol)
   Genes: WP_000646173.1 or (WII_RS15490 or WP_000842100.1)

Genes: WII_RS19030, WP_001149591.1, WP_000006797.1, WP_000842100.1, WII_RS15490, WP_000646173.1